A KEGG organism pathway
Organism: Lactococcus lactis subsp. lactis KLDS 4.0325 (Prokaryotes > Bacteria > Bacilli > Lactococcus)
Projected from a reference pathway through KEGG orthologs, so not all of it need apply to this organism.

[Reaction sequence 1]
1) beta-D-Glucose 6-phosphate => D-Glucono-1,5-lactone 6-phosphate. beta-D-Glucose 6-phosphate + NADP+ <=> D-Glucono-1,5-lactone 6-phosphate + NADPH + H+ (R02736, EC 1.1.1.363, 1.1.1.49). Catalysed by glucose-6-phosphate 1-dehydrogenase: P620_13155. Alternatively: beta-D-Glucose 6-phosphate + NAD+ <=> D-Glucono-1,5-lactone 6-phosphate + NADH + H+ (R10907, EC 1.1.1.363). Catalysed by glucose-6-phosphate 1-dehydrogenase: P620_13155.
2) D-Glucono-1,5-lactone 6-phosphate => 6-Phospho-D-gluconate. D-Glucono-1,5-lactone 6-phosphate + H2O <=> 6-Phospho-D-gluconate (R02035, EC 3.1.1.31). Catalysed by 6-phosphogluconolactonase: P620_12655.
3) 6-Phospho-D-gluconate => D-Ribulose 5-phosphate. 6-Phospho-D-gluconate + NADP+ <=> D-Ribulose 5-phosphate + CO2 + NADPH + H+ (R01528, EC 1.1.1.44). Catalysed by 6-phosphogluconate dehydrogenase: gnd (P620_12840), P620_03525. Alternatively: 6-Phospho-D-gluconate + NAD+ <=> D-Ribulose 5-phosphate + CO2 + NADH + H+ (R10221, EC 1.1.1.343). Catalysed by 6-phosphogluconate dehydrogenase: gnd, P620_03525.

[Reaction sequence 2 (genes listed for only part of it)]
1) beta-D-Glucose 6-phosphate => D-Glucono-1,5-lactone 6-phosphate. Reaction R02736 (P620_13155), as in step 1 of reaction sequence 1. Alternatively: Reaction R10907 (P620_13155), as in step 1 of reaction sequence 1.
2) D-Glucono-1,5-lactone 6-phosphate => 6-Phospho-D-gluconate. Reaction R02035 (P620_12655), as in step 2 of reaction sequence 1.
3) 6-Phospho-D-gluconate => D-Ribulose 5-phosphate. Reaction R01528 (gnd, P620_03525), as in step 3 of reaction sequence 1. Alternatively: Reaction R10221 (gnd, P620_03525), as in step 3 of reaction sequence 1.
4) D-Ribulose 5-phosphate <=> D-Xylulose 5-phosphate (R01529, EC 5.1.3.1). Catalysed by ribulose-phosphate 3-epimerase: P620_11230.
5) From the product of step 3: D-Ribulose 5-phosphate <=> D-Ribose 5-phosphate. D-Ribose 5-phosphate <=> D-Ribulose 5-phosphate (R01056, EC 5.3.1.6). Catalysed by ribose 5-phosphate isomerase A: P620_13220.
6) D-Ribose 5-phosphate + D-Xylulose 5-phosphate <=> Sedoheptulose 7-phosphate + D-Glyceraldehyde 3-phosphate. Sedoheptulose 7-phosphate + D-Glyceraldehyde 3-phosphate <=> D-Ribose 5-phosphate + D-Xylulose 5-phosphate (R01641, EC 2.2.1.1). Catalysed by transketolase: tkt (P620_09150).
7) Sedoheptulose 7-phosphate + D-Glyceraldehyde 3-phosphate <=> D-Erythrose 4-phosphate + D-Fructose 6-phosphate. Reaction R08575. No gene is listed for this step.
8) D-Erythrose 4-phosphate + D-Xylulose 5-phosphate <=> D-Fructose 6-phosphate + D-Glyceraldehyde 3-phosphate. D-Fructose 6-phosphate + D-Glyceraldehyde 3-phosphate <=> D-Erythrose 4-phosphate + D-Xylulose 5-phosphate (R01067, EC 2.2.1.1). Catalysed by transketolase: tkt.
9) D-Fructose 6-phosphate <=> alpha-D-Glucose 6-phosphate. alpha-D-Glucose 6-phosphate <=> D-Fructose 6-phosphate (R13199, EC 5.3.1.9). Catalysed by glucose-6-phosphate isomerase: P620_12735.
10) alpha-D-Glucose 6-phosphate <=> beta-D-Glucose 6-phosphate (R02739, EC 5.3.1.9). Catalysed by glucose-6-phosphate isomerase: P620_12735.

[Reaction sequence 3 (genes listed for only part of it)]
1) D-Ribulose 5-phosphate + Formaldehyde <=> D-arabino-Hex-3-ulose 6-phosphate. Reaction R05338. No gene is listed for this step.
2) D-arabino-Hex-3-ulose 6-phosphate <=> D-Fructose 6-phosphate. Reaction R05339. No gene is listed for this step.
3) D-Fructose 6-phosphate => D-Fructose 1,6-bisphosphate. ATP + D-Fructose 6-phosphate <=> ADP + D-Fructose 1,6-bisphosphate (R00756, EC 2.7.1.11). Catalysed by 6-phosphofructokinase 1: pfkA (P620_07640).
4) D-Fructose 1,6-bisphosphate <=> D-Glyceraldehyde 3-phosphate. D-Fructose 1,6-bisphosphate <=> Glycerone phosphate + D-Glyceraldehyde 3-phosphate (R01068, EC 4.1.2.13). Catalysed by fructose-bisphosphate aldolase, class II: fba (P620_11090).

[Further reactions]
- 2-Dehydro-3-deoxy-6-phospho-D-gluconate <=> D-Glyceraldehyde 3-phosphate + Pyruvate (R05605, EC 4.1.2.14). Catalysed by 2-dehydro-3-deoxyphosphogluconate aldolase / (4S)-4-hydroxy-2-oxoglutarate aldolase: P620_09155.
- D-Ribose 5-phosphate <=> 5-Phospho-alpha-D-ribose 1-diphosphate. ATP + D-Ribose 5-phosphate <=> AMP + 5-Phospho-alpha-D-ribose 1-diphosphate (R01049, EC 2.7.6.1). Catalysed by ribose-phosphate pyrophosphokinase: P620_04445, P620_10485.
- 2-Dehydro-3-deoxy-D-gluconate => 2-Dehydro-3-deoxy-6-phospho-D-gluconate. ATP + 2-Dehydro-3-deoxy-D-gluconate <=> ADP + 2-Dehydro-3-deoxy-6-phospho-D-gluconate (R01541, EC 2.7.1.45). Catalysed by 2-dehydro-3-deoxygluconokinase: P620_09160.
- D-Xylulose 5-phosphate => D-Glyceraldehyde 3-phosphate. D-Xylulose 5-phosphate + Orthophosphate <=> Acetyl phosphate + D-Glyceraldehyde 3-phosphate + H2O (R01621, EC 4.1.2.9). Catalysed by xylulose-5-phosphate/fructose-6-phosphate phosphoketolase: P620_08225.
- D-Fructose 1,6-bisphosphate => D-Fructose 6-phosphate. D-Fructose 1,6-bisphosphate + H2O <=> D-Fructose 6-phosphate + Orthophosphate (R00762, EC 3.1.3.11). Catalysed by fructose-1,6-bisphosphatase III: P620_01605.
- alpha-D-Glucose 6-phosphate <=> beta-D-Fructose 6-phosphate (R02740, EC 5.3.1.9). Catalysed by glucose-6-phosphate isomerase: P620_12735.
- D-Gluconic acid => 6-Phospho-D-gluconate. ATP + D-Gluconic acid <=> ADP + 6-Phospho-D-gluconate (R01737, EC 2.7.1.12). Catalysed by gluconokinase: gntK (P620_12835).
- D-Ribose <=> D-Ribose 5-phosphate. ATP + D-Ribose <=> ADP + D-Ribose 5-phosphate (R01051, EC 2.7.1.15). Catalysed by ribokinase: rbsK (P620_09225).
- alpha-D-Ribose 1-phosphate <=> D-Ribose 5-phosphate (R01057, EC 5.4.2.7). Catalysed by phosphopentomutase: P620_05030.
- 2-Deoxy-D-ribose 1-phosphate <=> 2-Deoxy-D-ribose 5-phosphate (R02749, EC 5.4.2.7). Catalysed by phosphopentomutase: P620_05030.
- 2-Deoxy-D-ribose 5-phosphate <=> D-Glyceraldehyde 3-phosphate. 2-Deoxy-D-ribose 5-phosphate <=> D-Glyceraldehyde 3-phosphate + Acetaldehyde (R01066, EC 4.1.2.4). Catalysed by deoxyribose-phosphate aldolase: deoC (P620_07875).
- Deoxyribose <=> 2-Deoxy-D-ribose 5-phosphate. 2-Deoxy-D-ribose 5-phosphate + ADP <=> Deoxyribose + ATP (R02750, EC 2.7.1.15). Catalysed by ribokinase: rbsK.

This pathway is Pentose phosphate pathway - Lactococcus lactis subsp. lactis KLDS 4.0325.
KEGG pathway lld00030
Class: Metabolism > Carbohydrate metabolism

[Modules complete in this genome]
- Glucuronate degradation, glucuronate => pyruvate + glyceraldehyde-3P (M00061)
- PRPP biosynthesis, ribose-5P => PRPP (M00005)
- Pentose phosphate pathway, oxidative phase, glucose-6P => ribulose-5P (M00006)
